One subsystem of 1496.2554.PATRIC.KEGGprot.bhi (csbl/cdifficile_diet_interactions), a genome-scale metabolic model of an organism or community that the file does not name: 22 reactions and 77 genes.
The model file names no subsystems; reactions are grouped by the subsystem or pathway that their identifiers have in BiGG, VMH, KEGG or MetaCyc, so a group may be only a fragment of its pathway.
Gene identifiers with a prefix, such as cdc:CD196_2177, appear to be sequence matches in KEGG and can belong to other species.

- D-Mannitol + Protein N-pros-phosphohistidine ⇌ Protein histidine + 1-O-phosphonato-D-mannitol in the cytosol. Protein-N(pai)-phosphohistidine:sugar N(pai)-phosphotransferase (EC 2.7.1.69), encoded by cdc:CD196_2177 or esx:ESOMN_v1c03080 or cdf:CD630_23320 or dat:HRM2_08670.
- Sorbitol + Protein N-pros-phosphohistidine ⇌ D-mannitol-1-phosphate + Protein histidine in the cytosol. Protein-N(pai)-phosphohistidine:sugar N(pai)-phosphotransferase (EC 2.7.1.69), encoded by cdf:CD630_24180 or cdf:CD630_24170 or pdc:CDIF630_00883 or cdf:CD630_07670 or cdf:CD630_07640 or pdc:CDIF630_00884 or cdf:CD630_24140.
- NAD + D-mannitol-1-phosphate ⇌ NADH + H+ + D-fructose-6-phosphate in the cytosol. D-sorbitol-6-phosphate:NAD 2-oxidoreductase (EC 1.1.1.140), encoded by cdf:CD630_07680.
- NAD + D-mannitol-1-phosphate ⇌ NADH + H+ + 6-O-phosphonato-beta-D-fructofuranose in the cytosol. D-Mannitol-1-Phosphate:Nad+ 5-Oxidoreductase (EC 1.1.1.140), encoded by cdf:CD630_23310.
- D-mannose-6-phosphate ⇌ 6-O-phosphonato-beta-D-fructofuranose in the cytosol. D-mannose-6-phosphate aldose-ketose-isomerase (EC 5.3.1.8), encoded by pyn:PNA2_1456 or cdf:CD630_24910.
- ATP + D-Fructose ⇌ ADP + H+ + 6-O-phosphonato-beta-D-fructofuranose in the cytosol. ATP:D-fructose 6-phosphotransferase (EC 2.7.1.1, 2.7.1.4), encoded by cdf:CD630_18060.
- PPi + 6-O-phosphonato-beta-D-fructofuranose ⇌ Phosphate + H+ + 1,6-di-O-phosphonato-beta-D-fructofuranose in the cytosol. Diphosphate:Beta-D-Fructose-6-Phosphate 1-Phosphotransferase (EC 2.7.1.90), encoded by cdf:CD630_31100.
- beta-D-Mannose + Protein N-pros-phosphohistidine ⇌ D-mannose-6-phosphate + Protein histidine in the cytosol. Protein-N(pai)-phosphohistidine:sugar N(pai)-phosphotransferase (EC 2.7.1.69), encoded by cdf:CD630_30670 or cdf:CD630_30700 or cdf:CD630_04910 or cdf:CD630_32780 or lzh:D1B17_12095 or lcs:LCBD_0389 or pdc:CDIF630_03351 or cdf:CD630_30690 or cdf:CD630_32770 or cdf:CD630_04930 or lalw:BTM29_03550 or bcl:ABC4073 or abae:CL176_08740 or tep:TepRe1_1697 or tto:Thethe_01739 or cdf:CD630_10740 or cdc:CD196_0451 or cdf:CD630_02840 or bcoa:BF29_3047 or lca:LSEI_2776.
- D-Mannose1-phosphate ⇌ D-mannose-6-phosphate in the cytosol. D-Mannose 6-phosphate 1,6-phosphomutase (EC 5.4.2.8), encoded by lmf:LMOf2365_1901.
- D-Fructose + Protein N-pros-phosphohistidine ⇌ D-fructose-1-phosphate + Protein histidine in the cytosol. Protein-N(pai)-phosphohistidine:sugar N(pai)-phosphotransferase (EC 2.7.1.69), encoded by roc:HF520_02025 or pdc:CDIF630_03417 or puf:UFO1_3332 or cdf:CD630_30140 or far:ABE41_017920 or bpu:BPUM_0217 or cdf:CD630_22690 or cdf:CD630_02060 or pdc:CDIF630_03298 or cdf:CD630_30150 or cdc:CD196_2867 or cdf:CD630_25660 or cdf:CD630_25670 or lae:LBAT_0788 or cdf:CD630_24880 or tep:TepRe1_2251 or gwc:GWCH70_3394 or cdf:CD630_31340 or hli:HLI_15845.
- ATP + D-fructose-1-phosphate ⇌ D-fructose-1,6-bisphosphate + ADP + H+ in the cytosol. Fructose-1-Phosphate Kinase (EC 2.7.1.56), encoded by cdf:CD630_22700.
- D-fructose-1-phosphate ⇌ D-Glyceraldehyde + Glycerone-phosphate in the cytosol. D-Fructose 1-phosphate D-glyceraldehyde-3-phosphate-lyase (EC 4.1.2.13), encoded by cdc:CD196_0388 or cdc:CD196_2932.
- L-Rhamnulose 1-phosphate ⇌ L-Lactaldehyde + Glycerone-phosphate in the cytosol. L-Rhamnulose-1-phosphate lactaldehyde-lyase (EC 4.1.2.19), encoded by ceu:A7L45_04855.
- L-Fuculose1-phosphate ⇌ Glycerone-phosphate + L-Lactaldehyde in the cytosol. L-Fuculose-1-Phosphate Lactaldehyde-Lyase (EC 4.1.2.17), encoded by cdf:CD630_22770 or cdf:CD630_00450.
- L-Sorbose + Protein N-pros-phosphohistidine ⇌ L-Sorbose 1P + Protein histidine in the cytosol. Protein-N(pai)-phosphohistidine:sugar N(pai)-phosphotransferase (EC 2.7.1.69), encoded by cdy:F3K33_23370.
- GTP + D-Mannose1-phosphate → GDP-mannose + PPi in the cytosol. Mannose-1-Phosphate Guanylyltransferase (EC 2.7.7.13), encoded by pyn:PNA2_1456 or cdf:CD630_27790 or ful:C4N20_04100.
- NAD + Sorbitol ⇌ NADH + H+ + D-Fructose in the cytosol. D-Glucitol:NAD+ 2-oxidoreductase (EC 1.1.1.124, 1.1.1.138, 1.1.1.14), encoded by cdf:CD630_04900 or cdf:CD630_23230 or cdf:CD630_23240 or cdf:CD630_22790.
- ALPHA-D-GLUCOSE ⇌ D-Fructose in the cytosol. alpha-D-Glucose aldose-ketose-isomerase (EC 5.3.1.5), encoded by cdf:CD630_30640.
- D-Allose 6-phosphate ⇌ Allulose 6-phosphate in the cytosol. D-Allose-6-Phosphate Aldose-Ketose-Isomerase (EC 5.3.1.-), encoded by hor:Hore_17930 or cdf:CD630_34800 or cdf:CD630_23200.
- alpha-L-Rhamnose ⇌ L-Rhamnulose in the cytosol. L-Rhamnose ketol-isomerase (EC 5.3.1.14), encoded by cbe:Cbei_0446.
- ATP + L-Rhamnulose ⇌ ADP + H+ + L-Rhamnulose 1-phosphate in the cytosol. ATP:L-rhamnulose 1-phosphotransferase (EC 2.7.1.5), encoded by csr:Cspa_c38180.
- L-Fucose + NAD ⇌ L-Fucono-1,5-lactone + NADH + H+ in the cytosol. L-fucose:NAD+ 1-oxidoreductase (EC 1.1.1.122), encoded by rxy:Rxyl_3006.

Subsystem: Fructose and mannose metabolism